Citrate cycle (TCA cycle) in Anaerostipes hadrus 2 (metagenomic species pangenome msp_0554)
Subsystem of Gut microbiome atlas model msp_0554, a genome-scale metabolic model of Anaerostipes hadrus 2 (metagenomic species pangenome msp_0554). It holds 10 reactions.
The model file names no subsystems; reactions are grouped by the subsystem or pathway that their identifiers have in BiGG, VMH, KEGG or MetaCyc, so a group may be only a fragment of its pathway.

reaction | equation | compartment | EC | gene rule | PMID
Oxalosuccinate:NADP+ oxidoreductase (decarboxylating) | H+ + Oxalosuccinate → CO2 + 2-Oxoglutarate | cytosol | 1.1.1.42 | - | -
2-oxoglutarate:ferredoxin oxidoreductase (decarboxylating) | CoA + 2-Oxoglutarate + 2 Oxidizedferredoxin → CO2 + 2 H+ + Succinyl-CoA + 2 Reducedferredoxin | cytosol | 1.2.7.3 | - | -
Succinate:CoA ligase (ADP-forming) | ATP + CoA + Succinate ⇌ ADP + Phosphate + Succinyl-CoA | cytosol | 6.2.1.4, 6.2.1.5 | - | -
Pyruvate:carbon-dioxide ligase (ADP-forming) | ATP + Pyruvate + H2CO3 ⇌ ADP + Phosphate + Oxaloacetate + H+ | cytosol | 6.4.1.1 | - | -
Citrate oxaloacetate-lyase ((pro-3S)-CH2COO- -> acetyl-CoA) | H2O + Acetyl-CoA + Oxaloacetate → CoA + H+ + Citrate | cytosol | 2.3.3.1, 2.3.3.3, 4.1.3.7 | - | -
citrate hydro-lyase | Citrate ⇌ H2O + cis-Aconitate | cytosol | 4.2.1.3, 4.2.1.4 | - | -
isocitrate hydro-lyase | Isocitrate ⇌ H2O + cis-Aconitate | cytosol | 4.2.1.3 | - | -
(S)-Malate hydro-lyase | L-Malate ⇌ H2O + Fumarate | cytosol | 4.2.1.2 | - | -
Succinate:ubiquinone oxidoreductase | Succinate + Q ⇌ Fumarate + QH2 | cytosol | 1.3.5.1 | - | -
Isocitrate:NADP+ oxidoreductase (decarboxylating) | NADPH + H+ + Oxalosuccinate → NADP + Isocitrate | cytosol | 1.1.1.42 | - | -